One subsystem of Methanosarcina_barkeri_str._fusaro_SEED_model (dengxiao01/model_contorl), a genome-scale metabolic model of Methanosarcina barkeri str. Fusaro: 6 reactions and 3 genes.
The model file names no subsystems; reactions are grouped by the subsystem or pathway that their identifiers have in BiGG, VMH, KEGG or MetaCyc, so a group may be only a fragment of its pathway.

1. mnxr104714c3, EC 4.3.1.17, 4.3.1.19
   L-threonine -> 2-oxobutanoate + NH4(+)  (cytoplasm)

2. mnxr151559c3, EC 2.2.1.6
   2-oxobutanoate + 2-(1-hydroxyethyl)thiamine diphosphate <-> thiamine diphosphate + (S)-2-ethyl-2-hydroxy-3-oxobutanoate  (cytoplasm)
   Genes: peg.302 and peg.303

3. mnxr191966c3, EC 1.1.1.86, 5.4.99.3
   (R)-3-hydroxy-3-methyl-2-oxopentanoate <-> (S)-2-ethyl-2-hydroxy-3-oxobutanoate  (cytoplasm)
   Genes: peg.304

4. mnxr188296c3, EC 1.1.1.86
   (R)-3-hydroxy-3-methyl-2-oxopentanoate + H(+) + NADPH <-> (2R,3R)-2,3-dihydroxy-3-methylpentanoate + NADP(+)  (cytoplasm)
   Genes: peg.304

5. mnxr100904c3, EC 1.1.1.86
   3-hydroxy-3-methyl-2-oxobutanoate + H(+) + NADPH <-> NADP(+) + (2R)-2,3-dihydroxy-3-methylbutanoate  (cytoplasm)
   Genes: peg.304

6. mnxr188297c3, EC 1.1.1.86, 5.4.99.3
   (2S)-2-acetolactate <-> 3-hydroxy-3-methyl-2-oxobutanoate  (cytoplasm)
   Genes: peg.304

Subsystem: Valine, leucine and isoleucine biosynthesis